Histidine metabolism in Bacillus cereus (strain ATCC 14579 / DSM 31)
Subsystem of Path2Models BMID000000140291, a genome-scale metabolic model of Bacillus cereus (strain ATCC 14579 / DSM 31). It holds 19 reactions and 43 genes.
The model assigns no subsystems; reactions are grouped by the KEGG pathway of their KEGG reaction, so a group may be only a fragment of its pathway. Arrows are two-way because the pipeline did not curate directions.

reaction | equation | compartment | EC | gene rule | PMID
MNXR55662_i: 4-imidazolone-5-propanoate amidohydrolase | H(+) + H2O + 4-Imidazolone-5-propanoate <-> H(+) + N-formimidoyl-L-glutamate(1-) | intracellular | 3.5.2.7 | BC3650 or MetaCyc_GJEU_3646_MONOMER | -
MNXR33152_i: N-Formimino-L-glutamate formiminohydrolase | H2O + N-formimidoyl-L-glutamate(1-) <-> formamide + L-glutamate | intracellular | 3.5.3.8 | MetaCyc_GJEU_5362_MONOMER | -
MNXR31722_i: 5-Amino-2-oxopentanoate:2-oxoglutarate aminotransferase | 3-(imidazol-4-yl)-2-oxopropyl phosphate(2-) + L-glutamate <-> L-histidinol phosphate(1-) + 2-oxoglutarate | intracellular | 2.6.1.9 | BC1518 or BC2940 or MetaCyc_GJEU_1518_MONOMER or MetaCyc_GJEU_2939_MONOMER | -
MNXR14553_i: R00270 | H(+) + H2O + 4-oxoglutaramate <-> H(+) + NH4(+) + 2-oxoglutarate | intracellular | - | - | -
MNXR2963_i: L-histidine ammonia-lyase (urocanate-forming) | NH4(+) + trans-urocanate <-> L-histidine zwitterion | intracellular | 4.3.1.3 | BC3652 or MetaCyc_GJEU_3648_MONOMER | -
MNXR59227_i: L-histidinal:NAD+ oxidoreductase | H2O + L-histidinal + NAD(+) <-> 2 H(+) + NADH(2-) + L-histidine zwitterion | intracellular | 1.1.1.23 | BC1406 or MetaCyc_GJEU_1406_MONOMER | -
MNXR790_i: S-adenosyl-L-methionine:L-histidine N-methyltransferase | H(+) + S-adenosyl-L-homocysteine + N(pros)-methyl-L-histidine <-> L-histidine zwitterion + S-adenosyl-L-methionine | intracellular | 2.1.1.- | BC0620 or BC2432 or BC2860 or BC4326 or BC5080 | -
MNXR3098_i: Imidazole acetaldehyde:NAD+ oxidoreductase | 2 H(+) + NADH(2-) + imidazole-4-acetate <-> imidazole-4-acetaldehyde + H2O + NAD(+) | intracellular | 1.2.1.3 | BC1285 or BC2832 or BC3555 or MetaCyc_GJEU_2831_MONOMER or MetaCyc_GJEU_3551_MONOMER | -
MNXR58251_i: L-Histidinol:NAD+ oxidoreductase | H(+) + NADH(2-) + L-histidinal <-> L-histidinol(1+) + NAD(+) | intracellular | 1.1.1.23 | BC1406 or MetaCyc_GJEU_1406_MONOMER | -
MNXR2969_i: L-Histidinol-phosphate phosphohydrolase | L-histidinol(1+) + phosphate <-> L-histidinol phosphate(1-) + H2O | intracellular | 3.1.3.15 | BC1413 or MetaCyc_GJEU_1413_MONOMER or MetaCyc_GJEU_2182_MONOMER | -
MNXR3522_i: N-Methylhistamine:oxygen oxidoreductase (deaminating) (copper-containing) | H2O + N(tele)-methylhistaminium + dioxygen <-> NH4(+) + hydrogen peroxide + 1-methylimidazole-4-acetaldehyde | intracellular | 1.4.3.4 | BC1925 or BC2016 | -
MNXR31741_i: R04558 | H(+) + D-erythro-1-(imidazol-4-yl)glycerol 3-phosphate(2-) + 5-amino-1-(5-phospho-D-ribosyl)imidazole-4-carboxamide(2-) + L-glutamate <-> 5-[(5-phospho-1-deoxy-D-ribulos-1-ylimino)methylamino]-1-(5-phospho-D-ribosyl)imidazole-4-carboxamide + L-glutamine zwitterion | intracellular | 2.4.2.-, 4.1.3.- | BC1410 or BC1408 or MetaCyc_GJEU_1408_MONOMER or MetaCyc_GJEU_1410_MONOMER | -
MNXR4439_i: N-(5'-Phospho-D-ribosylformimino)-5-amino-1- (5''-phospho-D-ribosyl)-4-imidazolecarboxamide ketol-isomerase | 1-(5-phospho-D-ribosyl)-5-[(5-phospho-D-ribosylamino)methylideneamino]imidazole-4-carboxamide(4-) <-> 5-[(5-phospho-1-deoxy-D-ribulos-1-ylimino)methylamino]-1-(5-phospho-D-ribosyl)imidazole-4-carboxamide | intracellular | 5.3.1.16 | BC1409 or MetaCyc_GJEU_1409_MONOMER | -
MNXR56038_i: 4,5-Dihydro-4-oxo-5-imidazolepropanoate hydro-lyase | H(+) + 4-Imidazolone-5-propanoate <-> H(+) + H2O + trans-urocanate | intracellular | 4.2.1.49 | BC3651 or MetaCyc_GJEU_3647_MONOMER | -
MNXR55088_i: 1-(5-phospho-D-ribosyl)-ATP:diphosphate phospho-alpha-D-ribosyl-transferase | ATP + 5-phosphoribosyl diphosphate <-> diphosphate(3-) + 1-(5-phospho-D-ribosyl)-ATP | intracellular | 2.4.2.17 | BC1404 or BC1405 or MetaCyc_GJEU_1405_MONOMER | -
MNXR4426_i: Phosphoribosyl-ATP pyrophosphohydrolase | H(+) + diphosphate(3-) + 1-(5-phosphoribosyl)-5'-AMP <-> 1-(5-phospho-D-ribosyl)-ATP + H2O | intracellular | 3.6.1.31 | BC1412 or MetaCyc_GJEU_1412_MONOMER | -
MNXR3090_i: D-erythro-1-(Imidazol-4-yl)glycerol 3-phosphate hydro-lyase | 3-(imidazol-4-yl)-2-oxopropyl phosphate(2-) + H2O <-> D-erythro-1-(imidazol-4-yl)glycerol 3-phosphate(2-) | intracellular | 4.2.1.19 | BC1407 or MetaCyc_GJEU_1407_MONOMER | -
MNXR4424_i: 1-(5-phospho-D-ribosyl)-AMP 1,6-hydrolase | 1-(5-phospho-D-ribosyl)-5-[(5-phospho-D-ribosylamino)methylideneamino]imidazole-4-carboxamide(4-) <-> 1-(5-phosphoribosyl)-5'-AMP + H2O | intracellular | 3.5.4.19 | BC1411 or MetaCyc_GJEU_1411_MONOMER | -
MNXR59621_i: R04282 | H(+) + H2O + 4-Imidazolone-5-propanoate <-> H(+) + formyl-isoglutamine | intracellular | - | - | -

Genes: BC3650, MetaCyc_GJEU_3646_MONOMER, BC3651, MetaCyc_GJEU_3647_MONOMER, BC3652, MetaCyc_GJEU_3648_MONOMER, BC1285, BC2832, BC3555, MetaCyc_GJEU_2831_MONOMER, MetaCyc_GJEU_3551_MONOMER, BC1925, BC2016, BC1404, BC1405, MetaCyc_GJEU_1405_MONOMER, BC1406, MetaCyc_GJEU_1406_MONOMER, BC1413, MetaCyc_GJEU_1413_MONOMER, MetaCyc_GJEU_2182_MONOMER, BC1518, BC2940, MetaCyc_GJEU_1518_MONOMER, MetaCyc_GJEU_2939_MONOMER, BC1407, MetaCyc_GJEU_1407_MONOMER, BC1409, MetaCyc_GJEU_1409_MONOMER, BC1411, MetaCyc_GJEU_1411_MONOMER, BC1412, MetaCyc_GJEU_1412_MONOMER, BC1410, BC1408, MetaCyc_GJEU_1408_MONOMER, MetaCyc_GJEU_1410_MONOMER, BC0620, BC2432, BC2860, BC4326, BC5080, MetaCyc_GJEU_5362_MONOMER